Cardiolipin Biosynthesis CL(16:0/i-16:0/i-17:0/24:0) (SMP0208669)

Organism: Homo sapiens
Category: Metabolic

Summary:
Cardiolipin (CL) is an important component of the inner mitochondrial membrane where it constitutes about 20% of the total lipid composition. It is essential for the optimal function of numerous enzymes that are involved in mitochondrial energy metabolism (Wikipedia). Cardiolipin biosynthesis occurs mainly in the mitochondria, but there also exists an alternative synthesis route for CDP-diacylglycerol that takes place in the endoplasmic reticulum. This second route may supplement this pathway. All membrane-localized enzymes are coloured dark green in the image. First, dihydroxyacetone phosphate (or glycerone phosphate) from glycolysis is used by the cytosolic enzyme glycerol-3-phosphate dehydrogenase [NAD(+)] to synthesize sn-glycerol 3-phosphate. Second, the mitochondrial outer membrane enzyme glycerol-3-phosphate acyltransferase esterifies an acyl-group to the sn-1 position of sn-glycerol 3-phosphate to form 1-acyl-sn-glycerol 3-phosphate (lysophosphatidic acid or LPA). Third, the enzyme 1-acyl-sn-glycerol-3-phosphate acyltransferase converts LPA into phosphatidic acid (PA or 1,2-diacyl-sn-glycerol 3-phosphate) by esterifying an acyl-group to the sn-2 position of the glycerol backbone. PA is then transferred to the inner mitochondrial membrane to continue cardiolipin synthesis. Fourth, magnesium-dependent phosphatidate cytidylyltransferase catalyzes the conversion of PA into CDP-diacylglycerol. Fifth, CDP-diacylglycerol--glycerol-3-phosphate 3-phosphatidyltransferase synthesizes phosphatidylglycerophosphate (PGP). Sixth, phosphatidylglycerophosphatase and protein-tyrosine phosphatase dephosphorylates PGP to form phosphatidylglycerol (PG). Last, cardiolipin synthase catalyzes the synthesis of cardiolipin by transferring a phosphatidyl group from a second CDP-diacylglycerol to PG. It requires a divalent metal cation cofactor.

References:
PMID 16678169, PMID 21173190, PMID 22409430, PMID 18238778, PMID 16460752, PMID 24549054, PMID 7772607, PMID 14702039, PMID 17974005